Reactions with no subsystem in Thermus thermophilus HB8 (part 2 of 3)
Subsystem of Thermus_thermophilus_HB8_SEED_model (yw595/SEED), a genome-scale metabolic model of Thermus thermophilus HB8. It holds 452 reactions and 244 genes.

reaction | equation | compartment | EC | gene rule | PMID
rxn05419: 8-methyl-3-hydroxy-nonanoyl-ACP hydro-lyase | 8-methyl-3-hydroxy-nonanoyl-ACP ⇌ H2O + 8-methyl-trans-non-2-enoyl-ACP | cytosol | 4.2.1.0 | peg.1224 | -
rxn05447: 8-methyl-trans-non-2-enoyl-ACP:NAD+ oxidoreductase (A-specific) | NADH + H+ + 8-methyl-trans-non-2-enoyl-ACP → NAD + 8-methyl-nonanoyl-ACP | cytosol | 1.3.1.0 | peg.335 | -
rxn05421: 8-methyl-nonanoyl-ACP:malonyl-[acyl-carrier-protein] C-acyltransferase (decarboxylating) | H+ + Malonyl-acyl-carrierprotein- + 8-methyl-nonanoyl-ACP → CO2 + ACP + 10-methyl-3-oxo-undecanoyl-ACP | cytosol | 2.3.1.0 | peg.454 and peg.458 | -
rxn05422: 10-methyl-3-oxo-undecanoyl-ACP:NADP+ oxidoreductase | NADPH + H+ + 10-methyl-3-oxo-undecanoyl-ACP ⇌ NADP + 10-methyl-3-hydroxy-undecanoyl-ACP | cytosol | 1.1.1.0 | (peg.2007) or (peg.456) or (peg.780) | -
rxn05423: 10-methyl-3-hydroxy-undecanoyl-ACP hydro-lyase | 10-methyl-3-hydroxy-undecanoyl-ACP ⇌ H2O + 10-methyl-trans-undec-2-enoyl-ACP | cytosol | 4.2.1.0 | peg.1224 | -
rxn05448: 10-methyl-trans-undec-2-enoyl-ACP:NAD+ oxidoreductase (A-specific) | NADH + H+ + 10-methyl-trans-undec-2-enoyl-ACP → NAD + 10-methyl-undecanoyl-ACP | cytosol | 1.3.1.0 | peg.335 | -
rxn05425: 10-methyl-undecanoyl-ACP:malonyl-[acyl-carrier-protein] C-acyltransferase (decarboxylating) | H+ + Malonyl-acyl-carrierprotein- + 10-methyl-undecanoyl-ACP → CO2 + ACP + 12-methyl-3-oxo-tridecanoyl-ACP | cytosol | 2.3.1.0 | peg.454 and peg.458 | -
rxn05426: 12-methyl-3-oxo-tridecanoyl-ACP:NADP+ oxidoreductase | NADPH + H+ + 12-methyl-3-oxo-tridecanoyl-ACP ⇌ NADP + 12-methyl-3-hydroxy-tridecanoyl-ACP | cytosol | 1.1.1.0 | (peg.2007) or (peg.456) or (peg.780) | -
rxn05427: 12-methyl-3-hydroxy-tridecanoyl-ACP hydro-lyase | 12-methyl-3-hydroxy-tridecanoyl-ACP ⇌ H2O + 12-methyl-trans-tridec-2-enoyl-ACP | cytosol | 4.2.1.0 | peg.1224 | -
rxn05449: 12-methyl-trans-tridec-2-enoyl-ACP:NAD+ oxidoreductase (A-specific) | NADH + H+ + 12-methyl-trans-tridec-2-enoyl-ACP → NAD + 12-methyl-tridecanoyl-ACP | cytosol | 1.3.1.0 | peg.335 | -
rxn05429: 12-methyl-tridecanoyl-ACP:malonyl-[acyl-carrier-protein] C-acyltransferase (decarboxylating) | H+ + Malonyl-acyl-carrierprotein- + 12-methyl-tridecanoyl-ACP → CO2 + ACP + 14-methyl-3-oxo-pentadecanoyl-ACP | cytosol | 2.3.1.0 | peg.454 and peg.458 | -
rxn05430: 14-methyl-3-oxo-pentadecanoyl-ACP:NADP+ oxidoreductase | NADPH + H+ + 14-methyl-3-oxo-pentadecanoyl-ACP ⇌ NADP + 14-methyl-3-hydroxy-pentadecanoyl-ACP | cytosol | 1.1.1.0 | (peg.2007) or (peg.456) or (peg.780) | -
rxn05431: 14-methyl-3-hydroxy-pentadecanoyl-ACP hydro-lyase | 14-methyl-3-hydroxy-pentadecanoyl-ACP ⇌ H2O + 14-methyl-trans-pentadec-2-enoyl-ACP | cytosol | 4.2.1.0 | peg.1224 | -
rxn05450: 14-methyl-trans-pentadec-2-enoyl-ACP:NAD+ oxidoreductase (A-specific) | NADH + H+ + 14-methyl-trans-pentadec-2-enoyl-ACP → NAD + 14-methyl-pentadecanoyl-ACP | cytosol | 1.3.1.0 | peg.335 | -
rxn00083: NADPH:NAD+ oxidoreductase (B-specific) | NAD + NADPH ⇌ NADH + NADP | cytosol | 1.6.1.2 | peg.237 and peg.238 and peg.239 | -
rxn05466: Ammonia transport via diffusion | NH3 [extracellular] ⇌ NH3 [cytosol] | several | - | peg.87 | -
rxn08707: Heme O synthase | H2O + Heme + Farnesyldiphosphate ⇌ PPi + hemeO | cytosol | 2.5.1.- | peg.341 | -
rxn00669: Propanoate:CoA ligase (ADP-forming) | ATP + CoA + Propionate ⇌ ADP + Phosphate + Propionyl-CoA | cytosol | 6.2.1.13 | peg.1477 and peg.1478 and peg.1479 | -
rxn05536: Dipeptide transport via ABC system (met-ala) | H2O [cytosol] + ATP [cytosol] + met-L-ala-L [extracellular] → ADP [cytosol] + Phosphate [cytosol] + H+ [cytosol] + met-L-ala-L [cytosol] | several | 3.A.1.5.- | (peg.1589 and peg.1591) or (peg.1944 and peg.1945) or (peg.552 and peg.553 and peg.554 and peg.555 and peg.556) | -
rxn12636: aminopeptidase | H2O + H+ + met-L-ala-L ⇌ L-Alanine + L-Methionine | cytosol | - | (peg.1205) or (peg.1948) or (peg.287) or (peg.735) | -
rxn12644: aminopeptidase | H2O + ala-L-Thr-L ⇌ L-Alanine + L-Threonine | cytosol | - | (peg.1205) or (peg.1948) or (peg.287) or (peg.735) | -
rxn12643: aminopeptidase | H2O + Ala-Leu ⇌ L-Alanine + L-Leucine | cytosol | 3.4.13.18 | (peg.1205) or (peg.1948) or (peg.287) or (peg.735) | -
rxn12642: aminopeptidase | H2O + Ala-His ⇌ L-Alanine + L-Histidine | cytosol | 3.4.13.18 | (peg.1205) or (peg.1948) or (peg.287) or (peg.735) | -
rxn12639: aminopeptidase | H2O + Ala-Gln ⇌ L-Alanine + L-Glutamine | cytosol | 3.4.13.18 | (peg.1205) or (peg.1948) or (peg.287) or (peg.735) | -
rxn12641: aminopeptidase | H2O + L-alanylglycine ⇌ Glycine + L-Alanine | cytosol | 3.4.13.18 | (peg.1205) or (peg.1948) or (peg.287) or (peg.735) | -
rxn12847: Gly-Try aminopeptidase | H2O + Gly-Tyr ⇌ Glycine + L-Tyrosine | cytosol | 3.4.11.2 | (peg.1205) or (peg.1948) or (peg.287) or (peg.735) | -
rxn12846: Gly-Phe aminopeptidase | H2O + Gly-Phe ⇌ Glycine + L-Phenylalanine | cytosol | 3.4.11.2 | (peg.1205) or (peg.1948) or (peg.287) or (peg.735) | -
rxn12637: aminopeptidase | H2O + gly-asp-L ⇌ Glycine + L-Aspartate | cytosol | 3.4.13.18 | (peg.1205) or (peg.1948) or (peg.287) or (peg.735) | -
rxn10537: glycine reversible transport via sodium symport | Glycine [extracellular] + Na+_Na [extracellular] ⇌ Glycine [cytosol] + Na+_Na [cytosol] | several | - | peg.837 | -
rxn12845: Gly-Leu aminopeptidase | H2O + Gly-Leu ⇌ Glycine + L-Leucine | cytosol | 3.4.11.2 | (peg.1205) or (peg.1948) or (peg.287) or (peg.735) | -
rxn12635: aminopeptidase | H2O + Gly-Met ⇌ Glycine + L-Methionine | cytosol | 3.4.13.18 | (peg.1205) or (peg.1948) or (peg.287) or (peg.735) | -
rxn12844: Gly-Cys aminopeptidase | H2O + Gly-Cys ⇌ Glycine + L-Cysteine | cytosol | 3.4.11.2 | (peg.1205) or (peg.1948) or (peg.287) or (peg.735) | -
rxn12634: aminopeptidase | H2O + gly-glu-L ⇌ L-Glutamate + Glycine | cytosol | - | (peg.1205) or (peg.1948) or (peg.287) or (peg.735) | -
rxn00493: L-Phenylalanine:2-oxoglutarate aminotransferase | 2-Oxoglutarate + L-Phenylalanine ⇌ L-Glutamate + Phenylpyruvate | cytosol | 2.6.1.1, 2.6.1.9 | peg.469 | -
rxn02792: (5-Glutamyl)-peptide:amino-acid 5-glutamyltransferase | L-Glutamate + H+ + L-3-Cyanoalanine → H2O + CO2 + gamma-Glutamyl-3-aminopropiononitrile | cytosol | 2.3.2.2 | peg.785 | -
rxn00350: glutathione hydralase (periplasmic) | H2O + GSH ⇌ L-Glutamate + Cys-Gly | cytosol | 2.3.2.2 | peg.785 | -
rxn02791: (5-Glutamyl)-peptide:amino-acid 5-glutamyltransferase | L-Glutamate + L-3-Cyanoalanine ⇌ H2O + gamma-Glutamyl-beta-cyanoalanine | cytosol | 2.3.2.2 | peg.785 | -
rxn12640: aminopeptidase | H2O + ala-L-glu-L ⇌ L-Glutamate + L-Alanine | cytosol | - | (peg.1205) or (peg.1948) or (peg.287) or (peg.735) | -
rxn02339: 4-Hydroxy-L-glutamate:2-oxoglutarate aminotransferase | 2-Oxoglutarate + 4-Hydroxy-L-glutamate ⇌ L-Glutamate + 4-Hydroxy-2-oxoglutarate | cytosol | 2.6.1.23 | (peg.1053) or (peg.373) or (peg.440) or (peg.77) | -
rxn00527: L-Tyrosine:2-oxoglutarate aminotransferase | 2-Oxoglutarate + L-Tyrosine ⇌ L-Glutamate + p-hydroxyphenylpyruvate | cytosol | 2.6.1.1, 2.6.1.9 | peg.469 | -
rxn01210: 10-Formyltetrahydrofolate:L-glutamate ligase (ADP-forming) | ATP + L-Glutamate + 10-Formyltetrahydrofolate → ADP + Phosphate + H+ + 10-Formyl-THF-L-glutamate | cytosol | 6.3.2.12 | (peg.1619) or (peg.374) | -
rxn01423: L-2-Aminoadipate:2-oxoglutarate aminotransferase | 2-Oxoglutarate + L-2-Aminoadipate ⇌ L-Glutamate + 2-Oxoadipate | cytosol | 2.6.1.39 | GAPFILLING | -
rxn12633: aminopeptidase | H2O + ala-L-asp-L ⇌ L-Alanine + L-Aspartate | cytosol | 3.4.13.18 | (peg.1205) or (peg.1948) or (peg.287) or (peg.735) | -
rxn02286: UDP-N-acetylmuramate:L-alanine ligase (ADP-forming) | ATP + L-Alanine + UDP-MurNAc → ADP + Phosphate + H+ + UDP-N-acetylmuramoyl-L-alanine | cytosol | 6.3.2.8 | peg.1254 | -
rxn02008: UDP-N-acetylmuramoyl-L-alanine:D-glutamate ligase(ADP-forming) | ATP + D-Glutamate + UDP-N-acetylmuramoyl-L-alanine → ADP + Phosphate + H+ + UDP-N-acetylmuramoyl-L-alanyl-D-glutamate | cytosol | 6.3.2.9 | peg.1251 | -
rxn01018: Carbamoyl-phosphate:L-aspartate carbamoyltransferase | L-Aspartate + Carbamoylphosphate → Phosphate + 2 H+ + N-Carbamoyl-L-aspartate | cytosol | 2.1.3.2 | peg.812 | -
rxn01465: (S)-Dihydroorotate amidohydrolase | H2O + S-Dihydroorotate ⇌ H+ + N-Carbamoyl-L-aspartate | cytosol | 3.5.2.3 | peg.811 | -
rxn00262: L-Aspartic acid:oxygen oxidoreductase (deaminating) | H2O + O2 + L-Aspartate → NH3 + H2O2 + Oxaloacetate | cytosol | 1.4.3.2 | peg.1096 | -
rxn00250: Pyruvate:carbon-dioxide ligase (ADP-forming) | ATP + Pyruvate + H2CO3 ⇌ ADP + Phosphate + Oxaloacetate + H+ | cytosol | 6.4.1.1 | GAPFILLING | -
rxn00650: membrane alanyl aminopeptidase | H2O + Cys-Gly ⇌ Glycine + L-Cysteine | cytosol | 3.4.11.2 | (peg.1205) or (peg.1948) or (peg.287) or (peg.735) | -
rxn12646: aminopeptidase | H2O + Gly-Gln ⇌ Glycine + L-Glutamine | cytosol | 3.4.13.18 | (peg.1205) or (peg.1948) or (peg.287) or (peg.735) | -
rxn12645: aminopeptidase | H2O + gly-asn-L ⇌ Glycine + L-Asparagine | cytosol | - | (peg.1205) or (peg.1948) or (peg.287) or (peg.735) | -
rxn00269: Aminoacetic acid:oxygen oxidoreductase (deaminating) | H2O + O2 + Glycine → NH3 + H2O2 + Glyoxalate | cytosol | 1.4.3.3 | peg.633 | -
rxn08655: Glycolate oxidase | Glycolate + Ubiquinone-8 ⇌ Glyoxalate + Ubiquinol-8 | cytosol | - | peg.637 and peg.638 and peg.685 | -
rxn00414: Carbon-dioxide:L-glutamine amido-ligase (ADP-forming, | H2O + 2 ATP + L-Glutamine + H2CO3 → 2 ADP + Phosphate + L-Glutamate + H+ + Carbamoylphosphate | cytosol | 6.3.5.5 | peg.311 and peg.525 | -
rxn09310: thiazole phosphate synthesis | ATP + L-Tyrosine + L-Cysteine + 1-deoxy-D-xylulose5-phosphate → H2O + CO2 + PPi + AMP + L-Alanine + 4-Methyl-5--2-phosphoethyl-thiazole + 4-Hydroxy-benzylalcohol | cytosol | - | (peg.1623 and peg.521 and peg.631 and peg.632) or (peg.1623 and peg.631 and peg.632 and peg.938) | -
rxn05537: Dipeptide transport via ABC system (gly-asp) | H2O [cytosol] + ATP [cytosol] + gly-asp-L [extracellular] → ADP [cytosol] + Phosphate [cytosol] + H+ [cytosol] + gly-asp-L [cytosol] | several | 3.6.3.23 | (peg.1589 and peg.1591) or (peg.1944 and peg.1945) or (peg.552 and peg.553 and peg.554 and peg.555 and peg.556) | -
rxn01870: D-Fructose 1-phosphate D-glyceraldehyde-3-phosphate-lyase | D-fructose-1-phosphate ⇌ Glycerone-phosphate + D-Glyceraldehyde | cytosol | 4.1.2.13 | peg.1045 | -
rxn00743: Glycerone phosphate phosphohydrolase (alkaline optimum) | H2O + Glycerone-phosphate → Phosphate + H+ + Glycerone | cytosol | 3.1.3.1 | peg.2054 | -
rxn10343: Mercury (Hg+2) ABC transporter | H2O [cytosol] + ATP [cytosol] + Hg2+ [cytosol] → ADP [cytosol] + Phosphate [cytosol] + H+ [cytosol] + Hg2+ [extracellular] | several | - | (peg.923) or (peg.936) | -
rxn01945: 4-hydroxyphenylacetate,NADH:oxygen oxidoreductase (3-hydroxylating) | NADH + O2 + H+ + 4-Hydroxyphenylacetate → H2O + NAD + Homoprotocatechuate | cytosol | 1.14.13.3 | (peg.1073) or (peg.2236) | -
rxn05168: L-Valine-ABC transport | H2O [cytosol] + ATP [cytosol] + L-Valine [extracellular] → ADP [cytosol] + Phosphate [cytosol] + H+ [cytosol] + L-Valine [cytosol] | several | 3.6.3.22 | (peg.1076 and peg.1077) or (peg.1583 and peg.1584 and peg.1585 and peg.1587 and peg.1588) or (peg.449 and peg.475 and peg.477 and peg.478) or (peg.512 and peg.514 and peg.515) or (peg.676 and peg.677) | -
rxn05188: Ferrichrome ABC transport | H2O [cytosol] + ATP [cytosol] + Ferrichrome [extracellular] → ADP [cytosol] + Phosphate [cytosol] + H+ [cytosol] + Ferrichrome [cytosol] | several | - | peg.2203 | -
rxn00433: Sarcosine:oxygen oxidoreductase (demethylating) | H2O + O2 + Sarcosine → H2O2 + Glycine + Formaldehyde | cytosol | 1.5.3.1 | peg.1850 | -
rxn05544: Dipeptide transport via ABC system (ala-leu) | H2O [cytosol] + ATP [cytosol] + Ala-Leu [extracellular] → ADP [cytosol] + Phosphate [cytosol] + H+ [cytosol] + Ala-Leu [cytosol] | several | 3.6.3.23, 3.A.1.5.- | (peg.1589 and peg.1591) or (peg.1944 and peg.1945) or (peg.552 and peg.553 and peg.554 and peg.555 and peg.556) | -
rxn05549: Deoxyribose transport via ABC system | H2O [cytosol] + ATP [cytosol] + Thyminose [extracellular] → ADP [cytosol] + Phosphate [cytosol] + H+ [cytosol] + Thyminose [cytosol] | several | 3.6.3.17 | peg.1555 and peg.1556 and peg.1557 | -
rxn00303: ATP:GTP 3'-pyrophosphotransferase | ATP + GTP ⇌ AMP + Guanosine 5'-triphosphate,3'-diphosphate | cytosol | 2.7.6.5 | peg.851 | -
rxn05616: magnesium transport in/out via permease (no H+) | Mg_Mg [extracellular] → Mg_Mg [cytosol] | several | 1.A.35.-.- | peg.1197 | -
rxn02186: 2,3-Dihydroxy-3-methylbutanoate:NADP+ oxidoreductase (isomerizing) | NADPH + H+ + ALCTT ⇌ NADP + 2,3-Dihydroxy-isovalerate | cytosol | 1.1.1.86 | peg.1440 | -
rxn12848: Gly-Cys ABC transporters | H2O [cytosol] + ATP [cytosol] + Gly-Cys [extracellular] → ADP [cytosol] + Phosphate [cytosol] + Gly-Cys [cytosol] | several | 3.A.1.5.- | (peg.1589 and peg.1591) or (peg.1944 and peg.1945) or (peg.552 and peg.553 and peg.554 and peg.555 and peg.556) | -
rxn10125: NAD(P) transhydrogenase | NADH [cytosol] + NADP [cytosol] + 2 H+ [extracellular] ⇌ NAD [cytosol] + NADPH [cytosol] + 2 H+ [cytosol] | several | 1.6.1.1 | peg.237 and peg.238 and peg.239 | -
rxn05614: L-methionine R-oxide transport via ABC system | H2O [cytosol] + ATP [cytosol] + L-methionine R-oxide [extracellular] → ADP [cytosol] + Phosphate [cytosol] + H+ [cytosol] + L-methionine R-oxide [cytosol] | several | - | (peg.1310) or (peg.145) | -
rxn01366: Uridine:orthophosphate ribosyltransferase | Phosphate + H+ + Uridine ⇌ Uracil + Ribose 1-phosphate | cytosol | 2.4.2.3 | peg.1043 | -
rxn05197: Uracil ion-coupled transport | H+ [extracellular] + Uracil [extracellular] ⇌ H+ [cytosol] + Uracil [cytosol] | several | 2.A.40.-.- | peg.338 and peg.339 | -
rxn01646: N-Ribosylnicotinamide:orthophosphate ribosyltransferase | Phosphate + N-Ribosylnicotinamide ⇌ Nicotinamide + Ribose 1-phosphate | cytosol | 2.4.2.1 | (peg.13) or (peg.1746) | -
rxn01647: Nicotinate D-ribonucleoside:orthophosphate ribosyltransferase | Phosphate + Nicotinate D-ribonucleoside ⇌ Niacin + Ribose 1-phosphate | cytosol | 2.4.2.1 | (peg.13) or (peg.1746) | -
rxn05557: iron (III) dicitrate transport via ABC system | H2O [cytosol] + ATP [cytosol] + 2 Citrate [extracellular] + fe3 [extracellular] → ADP [cytosol] + Phosphate [cytosol] + H+ [cytosol] + 2 Citrate [cytosol] + fe3 [cytosol] | several | - | peg.777 and peg.778 | -
rxn05161: L-Leucine-ABC transport | H2O [cytosol] + ATP [cytosol] + L-Leucine [extracellular] → ADP [cytosol] + Phosphate [cytosol] + H+ [cytosol] + L-Leucine [cytosol] | several | 3.6.3.22 | (peg.1076 and peg.1077) or (peg.1583 and peg.1584 and peg.1585 and peg.1587 and peg.1588) or (peg.449 and peg.475 and peg.477 and peg.478) or (peg.512 and peg.514 and peg.515 and peg.516) or (peg.676 and peg.677) | -
rxn03406: Undecaprenyl-diphospho-N-acetylmuramoyl-(N-acetylglucosamine)- | ATP + NH3 + Undecaprenyl-diphospho-N-acetylmuramoyl-(N-acetylglucosamine)-L-alanyl-D-glutamyl-L-lysyl-D-alanyl-D-alanine → ADP + Phosphate + H+ + Undecaprenyl-diphospho-N-acetylmuramoyl-(N-acetylglucosamine)-L-alanyl-D-glutaminyl-L-lysyl-D-alanyl-D-alanine | cytosol | 6.3.1.2 | peg.1582 | -
rxn08669: Glycerophosphodiester phosphodiesterase (Glycerophosphoglycerol) | H2O + Glycerophosphoglycerol ⇌ Glycerol-3-phosphate + Glycerol | cytosol | 3.1.4.46 | peg.2128 | -
rxn08548: glycerol-3-phosphate acyltransferase (C14:1) | Glycerol-3-phosphate + Tetradecenoyl-ACP → ACP + 1-tetradec-7-enoyl-sn-glycerol 3-phosphate | cytosol | 2.3.1.15 | peg.1018 and peg.1401 | -
rxn08085: 1-tetradec-7-enoyl-sn-glycerol 3-phosphate O-acyltransferase (n-C14:1) | Tetradecenoyl-ACP + 1-tetradec-7-enoyl-sn-glycerol 3-phosphate → ACP + 1,2-ditetradec-7-enoyl-sn-glycerol 3-phosphate | cytosol | 2.3.1.51 | peg.1627 | -
rxn08308: CDP-diacylglycerol synthetase (n-C14:1) | CTP + 1,2-ditetradec-7-enoyl-sn-glycerol 3-phosphate ⇌ PPi + CDP-1,2-ditetradec-7-enoylglycerol | cytosol | 2.7.7.41 | peg.914 | -
rxn08296: diacylglycerol kinase (n-C14:1) | ATP + 1,2-Diacyl-sn-glycerol ditetradec-7-enoyl ⇌ ADP + 1,2-ditetradec-7-enoyl-sn-glycerol 3-phosphate | cytosol | 2.7.1.107 | peg.1181 | -
rxn08546: glycerol-3-phosphate acyltransferase (C12:0) | Glycerol-3-phosphate + Dodecanoyl-ACP → ACP + 1-dodecanoyl-sn-glycerol 3-phosphate | cytosol | 2.3.1.15 | peg.1018 and peg.1401 | -
rxn08083: 1-tetradecanoyl-sn-glycerol 3-phosphate O-acyltransferase (n-C12:0) | Dodecanoyl-ACP + 1-dodecanoyl-sn-glycerol 3-phosphate → ACP + 1,2-didodecanoyl-sn-glycerol 3-phosphate | cytosol | 2.3.1.51 | peg.1627 | -
rxn08306: CDP-diacylglycerol synthetase (n-C12:0) | CTP + 1,2-didodecanoyl-sn-glycerol 3-phosphate ⇌ PPi + CDP-1,2-didodecanoylglycerol | cytosol | 2.7.7.41 | peg.914 | -
rxn08294: diacylglycerol kinase (n-C12:0) | ATP + 1,2-Diacyl-sn-glycerol didodecanoyl ⇌ ADP + 1,2-didodecanoyl-sn-glycerol 3-phosphate | cytosol | 2.7.1.107 | peg.1181 | -
rxn08551: glycerol-3-phosphate acyltransferase (C18:0) | Glycerol-3-phosphate + Octadecanoyl-ACP → ACP + 1-octadecanoyl-sn-glycerol 3-phosphate | cytosol | 2.3.1.15 | peg.1018 and peg.1401 | -
rxn08547: glycerol-3-phosphate acyltransferase (C14:0) | Glycerol-3-phosphate + Myristoyl-ACP → ACP + 1-tetradecanoyl-sn-glycerol 3-phosphate | cytosol | 2.3.1.15 | peg.1018 and peg.1401 | -
rxn08558: glycerol-3-phosphate dehydrogenase (demethylmenaquinone-8) | Glycerol-3-phosphate + 2-Demethylmenaquinone 8 → Glycerone-phosphate + 2-Demethylmenaquinol 8 | cytosol | 1.1.5.3, 1.1.99.5 | peg.2130 | -
rxn08528: fumarate reductase | Fumarate + 2-Demethylmenaquinol 8 ⇌ Succinate + 2-Demethylmenaquinone 8 | cytosol | 1.3.99.1 | peg.1764 and peg.1765 and peg.1766 and peg.1767 | -
rxn08527: fumarate reductase | Fumarate + Menaquinol 8 ⇌ Succinate + Menaquinone 8 | cytosol | 1.3.99.1 | peg.1764 and peg.1765 and peg.1766 and peg.1767 | -
rxn05654: succinate transporter in/out via proton symport | Succinate [extracellular] + H+ [extracellular] ⇌ Succinate [cytosol] + H+ [cytosol] | several | 2.A.56.-.- | peg.796 | -
rxn00509: Succinate-semialdehyde:NADP+ oxidoreductase | H2O + NADP + 4-Oxobutanoate ⇌ NADPH + Succinate + 2 H+ | cytosol | 1.2.1.16, 1.2.1.79 | peg.1109 | -
rxn09272: succinate dehydrogenase (irreversible) | Succinate + Ubiquinone-8 ⇌ Fumarate + Ubiquinol-8 | cytosol | 1.3.99.1 | peg.1764 and peg.1765 and peg.1766 and peg.1767 | -
rxn05561: fumarate transport in/out via proton symport | H+ [extracellular] + Fumarate [extracellular] ⇌ H+ [cytosol] + Fumarate [cytosol] | several | 2.A.56.-.- | peg.796 | -
rxn10123: NADH dehydrogenase (menaquinone-8 & 2 protons) | NADH [cytosol] + 3 H+ [cytosol] + Menaquinone 8 [cytosol] ⇌ NAD [cytosol] + 2 H+ [extracellular] + Menaquinol 8 [cytosol] | several | 1.6.5.3 | peg.607 | -
rxn10806: cytochrome oxidase bd (menaquinol-8: 2 protons) | 0.5 O2 [cytosol] + 2 H+ [cytosol] + Menaquinol 8 [cytosol] → H2O [cytosol] + 2 H+ [extracellular] + Menaquinone 8 [cytosol] | several | - | (peg.1608 and peg.1609) or (peg.1767) | -
rxn08971: NADH dehydrogenase (menaquinone-8 & 0 protons) | NADH + H+ + Menaquinone 8 → NAD + Menaquinol 8 | cytosol | 1.6.5.3 | peg.466 | -
rxn08656: Glycolate oxidase | Glycolate + Menaquinone 8 → Glyoxalate + Menaquinol 8 | cytosol | - | peg.637 and peg.638 and peg.685 | -
rxn08557: glycerol-3-phosphate dehydrogenase (menaquinone-8) | Glycerol-3-phosphate + Menaquinone 8 → Glycerone-phosphate + Menaquinol 8 | cytosol | 1.1.99.5 | peg.2130 | -
rxn08336: dihydroorotic acid (menaquinone-8) | S-Dihydroorotate + Menaquinone 8 → Orotate + Menaquinol 8 | cytosol | 1.3.3.1 | peg.809 | -
rxn01362: Orotidine-5'-phosphate:pyrophosphate phosphoribosyltransferase | PRPP + Orotate → PPi + Orotidylic acid | cytosol | 2.4.2.10 | peg.945 | -
rxn00710: Orotidine-5'-phosphate carboxy-lyase | H+ + Orotidylic acid → CO2 + UMP | cytosol | 4.1.1.23 | peg.946 | -
rxn08976: NADH dehydrogenase (demethylmenaquinone-8 & 0 protons) | NADH + H+ + 2-Demethylmenaquinone 8 → NAD + 2-Demethylmenaquinol 8 | cytosol | 1.6.5.2, 1.6.5.3 | peg.466 | -
rxn10124: NADH dehydrogenase (demethylmenaquinone-8 & 2.8 protons) | NADH [cytosol] + 3.8 H+ [cytosol] + 2-Demethylmenaquinone 8 [cytosol] ⇌ NAD [cytosol] + 2.8 H+ [extracellular] + 2-Demethylmenaquinol 8 [cytosol] | several | 1.6.5.3 | peg.607 | -
rxn08657: Glycolate oxidase | Glycolate + 2-Demethylmenaquinone 8 → Glyoxalate + 2-Demethylmenaquinol 8 | cytosol | - | peg.637 and peg.638 and peg.685 | -
rxn10094: S-adenosylmethione:2-demethylmenaquinone methyltransferase | S-Adenosyl-L-methionine + 2-Demethylmenaquinone 8 → S-Adenosyl-homocysteine + H+ + Menaquinone 8 | cytosol | - | (peg.1330) or (peg.593) | -
rxn03395: 2-octaprenyl-6-hydroxyphenol methylase | S-Adenosyl-L-methionine + 2-Octaprenyl-6-hydroxyphenol ⇌ S-Adenosyl-homocysteine + H+ + 2-Octaprenyl-6-methoxyphenol | cytosol | 2.1.1.64 | INITIALGAPFILLING | -
rxn11946: 3-demethylubiquinone-9 3-o-methyltransferase | S-Adenosyl-L-methionine + 2-Octaprenyl-3-methyl-5-hydroxy-6-methoxy-1,4-benzoquinone ⇌ S-Adenosyl-homocysteine + Ubiquinone-8 | cytosol | 2.1.1.64 | GAPFILLING | -
rxn00141: S-Adenosyl-L-homocysteine hydrolase | H2O + S-Adenosyl-homocysteine ⇌ Homocysteine + Adenosine | cytosol | 3.3.1.1 | AUTOCOMPLETION | -
rxn12224: 2-octaprenyl-6-methoxyphenol hydroxylase | O2 + 2-Octaprenyl-6-methoxyphenol → H2O + 2-Octaprenyl-6-methoxy-1,4-benzoquinone | cytosol | - | GAPFILLING | -
rxn08556: glycerol-3-phosphate dehydrogenase (ubiquinone-8) | Glycerol-3-phosphate + Ubiquinone-8 → Glycerone-phosphate + Ubiquinol-8 | cytosol | 1.1.5.3, 1.1.99.5 | peg.2130 | -
rxn08550: glycerol-3-phosphate acyltransferase (C16:1) | Glycerol-3-phosphate + Hexadecenoyl-ACP → ACP + 1-hexadec-9-enoyl-sn-glycerol 3-phosphate | cytosol | 2.3.1.15 | peg.1018 and peg.1401 | -
rxn08087: 1-hexadec-7-enoyl-sn-glycerol 3-phosphate O-acyltransferase (n-C16:1) | Hexadecenoyl-ACP + 1-hexadec-9-enoyl-sn-glycerol 3-phosphate → ACP + 1,2-dihexadec-9-enoyl-sn-glycerol 3-phosphate | cytosol | 2.3.1.51 | peg.1627 | -
rxn08310: CDP-diacylglycerol synthetase (n-C16:1) | CTP + 1,2-dihexadec-9-enoyl-sn-glycerol 3-phosphate ⇌ PPi + CDP-1,2-dihexadec-9-enoylglycerol | cytosol | 2.7.7.41 | peg.914 | -
rxn08298: diacylglycerol kinase (n-C16:1) | ATP + 1,2-Diacyl-sn-glycerol dihexadec-9-enoyl ⇌ ADP + 1,2-dihexadec-9-enoyl-sn-glycerol 3-phosphate | cytosol | 2.7.1.107 | peg.1181 | -
rxn08552: glycerol-3-phosphate acyltransferase (C18:1) | Glycerol-3-phosphate + Octadecenoyl-ACP → ACP + 1-octadec-11-enoyl-sn-glycerol 3-phosphate | cytosol | 2.3.1.15 | peg.1018 and peg.1401 | -
rxn08089: 1-octadec-7-enoyl-sn-glycerol 3-phosphate O-acyltransferase (n-C18:1) | Octadecenoyl-ACP + 1-octadec-11-enoyl-sn-glycerol 3-phosphate → ACP + 1,2-dioctadec-11-enoyl-sn-glycerol 3-phosphate | cytosol | 2.3.1.51 | peg.1627 | -
rxn08312: CDP-diacylglycerol synthetase (n-C18:1) | CTP + 1,2-dioctadec-11-enoyl-sn-glycerol 3-phosphate ⇌ PPi + CDP-1,2-dioctadec-11-enoylglycerol | cytosol | 2.7.7.41 | peg.914 | -
rxn08300: diacylglycerol kinase (n-C18:1) | ATP + 1,2-Diacyl-sn-glycerol dioctadec-11-enoyl ⇌ ADP + 1,2-dioctadec-11-enoyl-sn-glycerol 3-phosphate | cytosol | 2.7.1.107 | peg.1181 | -
rxn08549: glycerol-3-phosphate acyltransferase (C16:0) | Glycerol-3-phosphate + Palmitoyl-ACP → ACP + 1-hexadecanoyl-sn-glycerol 3-phosphate | cytosol | 2.3.1.15 | peg.1018 and peg.1401 | -
rxn00621: CTP:sn-glycerol-3-phosphate cytidylyltransferase | CTP + Glycerol-3-phosphate ⇌ PPi + CDPglycerol | cytosol | 2.7.7.39 | GAPFILLING | -
rxn10291: stearoyl-lipoteichoic acid synthesis (n=24), linked, unsubstituted | 24 CDPglycerol + Diglucosyl-1,2 distearoylglycerol ⇌ 24 CMP + Stearoyllipoteichoic acid (n=24), linked, unsubstituted | cytosol | 2.7.8.12 | INITIALGAPFILLING | -
rxn10309: stearoyl-lipoteichoic acid synthesis (n=24), linked, N-acetylglucosamine substituted | 24 UDP-N-acetylglucosamine + Stearoyllipoteichoic acid (n=24), linked, unsubstituted ⇌ 24 UDP + Stearoyllipoteichoic acid (n=24), linked, N-acetyl-D-glucosamine | cytosol | 2.7.8.- | peg.1566 | -
rxn10300: stearoyl-lipoteichoic acid synthesis (n=24), linked, glucose substituted | 24 UDP-glucose + Stearoyllipoteichoic acid (n=24), linked, unsubstituted ⇌ 24 UDP + Stearoyllipoteichoic acid (n=24), linked, glucose substituted | cytosol | 2.4.1.52 | INITIALGAPFILLING | -
rxn10318: stearoyl-lipoteichoic acid synthesis (n=24), unlinked, D-alanine substituted | 24 ATP + 24 D-Alanine + Stearoyllipoteichoic acid (n=24), linked, unsubstituted → 24 PPi + 24 AMP + Stearoyllipoteichoic acid (n=24), linked, D-alanine substituted | cytosol | - | INITIALGAPFILLING | -
rxn10292: isoheptadecanoyl-lipoteichoic acid synthesis (n=24), linked, unsubstituted | 24 CDPglycerol + Diglucosyl-1,2 diisoheptadecanoylglycerol ⇌ 24 CMP + Isoheptadecanoyllipoteichoic acid (n=24), linked, unsubstituted | cytosol | 2.7.8.12 | INITIALGAPFILLING | -
rxn10310: isoheptadecanoyl-lipoteichoic acid synthesis (n=24), linked, N-acetylglucosamine substituted | 24 UDP-N-acetylglucosamine + Isoheptadecanoyllipoteichoic acid (n=24), linked, unsubstituted ⇌ 24 UDP + Isoheptadecanoyllipoteichoic acid (n=24), linked, N-acetyl-D-glucosamine | cytosol | 2.7.8.- | peg.1566 | -
rxn10301: isoheptadecanoyl-lipoteichoic acid synthesis (n=24), linked, glucose substituted | 24 UDP-glucose + Isoheptadecanoyllipoteichoic acid (n=24), linked, unsubstituted ⇌ 24 UDP + Isoheptadecanoyllipoteichoic acid (n=24), linked, glucose substituted | cytosol | 2.4.1.52 | INITIALGAPFILLING | -
rxn10319: isoheptadecanoyl-lipoteichoic acid synthesis (n=24), unlinked, D-alanine substituted | 24 ATP + 24 D-Alanine + Isoheptadecanoyllipoteichoic acid (n=24), linked, unsubstituted → 24 PPi + 24 AMP + Isoheptadecanoyllipoteichoic acid (n=24), linked, D-alanine substituted | cytosol | - | INITIALGAPFILLING | -
rxn10293: anteisoheptadecanoyl-lipoteichoic acid synthesis (n=24), linked, unsubstituted | 24 CDPglycerol + Diglucosyl-1,2 dianteisoheptadecanoylglycerol ⇌ 24 CMP + Anteisoheptadecanoyllipoteichoic acid (n=24), linked, unsubstituted | cytosol | 2.7.8.12 | INITIALGAPFILLING | -
rxn10311: anteisoheptadecanoyl-lipoteichoic acid synthesis (n=24), linked, N-acetylglucosamine substituted | 24 UDP-N-acetylglucosamine + Anteisoheptadecanoyllipoteichoic acid (n=24), linked, unsubstituted ⇌ 24 UDP + Anteisoheptadecanoyllipoteichoic acid (n=24), linked, N-acetyl-D-glucosamine | cytosol | 2.7.8.- | peg.1566 | -
rxn10302: anteisoheptadecanoyl-lipoteichoic acid synthesis (n=24), linked, glucose substituted | 24 UDP-glucose + Anteisoheptadecanoyllipoteichoic acid (n=24), linked, unsubstituted ⇌ 24 UDP + Anteisoheptadecanoyllipoteichoic acid (n=24), linked, glucose substituted | cytosol | 2.4.1.52 | INITIALGAPFILLING | -
rxn10320: anteisoheptadecanoyl-lipoteichoic acid synthesis (n=24), unlinked, D-alanine substituted | 24 ATP + 24 D-Alanine + Anteisoheptadecanoyllipoteichoic acid (n=24), linked, unsubstituted → 24 PPi + 24 AMP + Anteisoheptadecanoyllipoteichoic acid (n=24), linked, D-alanine substituted | cytosol | - | INITIALGAPFILLING | -
rxn01842: Phenylacetate:CoA ligase | ATP + CoA + PACT → PPi + AMP + Phenylacetyl-CoA | cytosol | 6.2.1.30 | peg.1079 | -
rxn05542: Dipeptide transport via ABC system (ala-gly) | H2O [cytosol] + ATP [cytosol] + L-alanylglycine [extracellular] → ADP [cytosol] + Phosphate [cytosol] + H+ [cytosol] + L-alanylglycine [cytosol] | several | 3.6.3.23, 3.A.1.5.- | (peg.1589 and peg.1591) or (peg.1944 and peg.1945) or (peg.552 and peg.553 and peg.554 and peg.555 and peg.556) | -
rxn08180: Biotin synthase | S-Adenosyl-L-methionine + S + Dethiobiotin → L-Methionine + H+ + BIOT + 5'-Deoxyadenosine | cytosol | 2.8.1.6 | peg.495 | -
rxn05229: NCAIR synthetase and NCAIR mutase | ATP + H2CO3 + AIR → ADP + Phosphate + H+ + 5'-Phosphoribosyl-4-carboxy-5-aminoimidazole | cytosol | - | peg.646 and peg.647 | -
rxn01343: ATP:Sedoheptulose 7-phosphate 1-phosphotransferase | ATP + Sedoheptulose7-phosphate ⇌ ADP + Sedoheptulose 1,7-bisphosphate | cytosol | 2.7.1.11 | peg.1708 | -
rxn05187: Vitamin ABC transport | H2O [cytosol] + ATP [cytosol] + Vitamin B12 [extracellular] → ADP [cytosol] + Phosphate [cytosol] + H+ [cytosol] + Vitamin B12 [cytosol] | several | - | peg.776 | -
rxn03245: (S)-Hydroxydecanoyl-CoA hydro-lyase | (S)-Hydroxydecanoyl-CoA ⇌ H2O + (2E)-Decenoyl-CoA | cytosol | 4.2.1.17 | (peg.1745) or (peg.249) or (peg.321) or (peg.707) | -
rxn10012: acyl-CoA dehydrogenase (decanoyl-CoA) | NADH + H+ + (2E)-Decenoyl-CoA → NAD + Decanoyl-CoA | cytosol | 1.3.99.3 | (peg.1342) or (peg.1594) or (peg.1616) or (peg.2002) or (peg.2009) or (peg.976) | -
rxn03446: O-Phospho-4-hydroxy-L-threonine phospho-lyase (adding water) | H2O + 4-(Phosphonooxy)-threonine → Phosphate + H+ + 4-Hydroxy-L-threonine | cytosol | 4.2.3.1 | peg.602 | -
rxn00242: Guanosine-3',5'-bis(diphosphate) 3'-pyrophosphohydrolase | H2O + Guanosine 3',5'-bis(diphosphate) → PPi + GDP | cytosol | 3.1.7.2 | peg.851 | -
rxn10147: Cob(1)alamin transport via ABC system | H2O [cytosol] + ATP [cytosol] + Cbl [extracellular] → ADP [cytosol] + Phosphate [cytosol] + H+ [cytosol] + Cbl [cytosol] | several | 3.6.3.33 | peg.776 | -
rxn09449: fatty-acid--CoA ligase (octadecanoate) | ATP + CoA + H+ + ocdca → PPi + AMP + strcoa | cytosol | 6.2.1.3 | (peg.1741) or (peg.1774) or (peg.450) or (peg.513) | -
rxn10113: cytochrome oxidase bo3 (ubiquinol-8: 2.5 protons) | 0.5 O2 [cytosol] + 2.5 H+ [cytosol] + Ubiquinol-8 [cytosol] → H2O [cytosol] + 2.5 H+ [extracellular] + Ubiquinone-8 [cytosol] | several | - | (peg.1608 and peg.1609) or (peg.1767) | -
rxn05189: Fe(III)dicitrate-ABC transport | H2O [cytosol] + ATP [cytosol] + Fe(III)dicitrate [extracellular] → ADP [cytosol] + Phosphate [cytosol] + H+ [cytosol] + Fe(III)dicitrate [cytosol] | several | 3.6.3.34, 7.2.2.r | peg.777 | -
rxn10043: cytochrome-c oxidase (H+/e- = 2) | 0.5 O2 [cytosol] + 6 H+ [cytosol] + 2 Cytochrome c2+ [cytosol] ⇌ H2O [cytosol] + 4 H+ [extracellular] + 2 Cytochrome c3+ [cytosol] | several | 1.9.3.1 | peg.342 and peg.343 | -
rxn05145: Orthophosphate-ABC transport | H2O [cytosol] + ATP [cytosol] + Phosphate [extracellular] ⇌ ADP [cytosol] + 2 Phosphate [cytosol] + H+ [cytosol] | several | 3.6.3.27, 3.A.1.7.-, 7.3.2.1 | peg.290 and peg.291 and peg.293 and peg.292 | -